Bifidobacterium longum longum CCUG 52486 (cgj-tang/MAMBO_MCMC_run): genome-scale metabolic model of Bifidobacterium longum
File Bifidobacterium_9.xml in the GitHub repository cgj-tang/MAMBO_MCMC_run.

The model has 886 reactions, 839 metabolites and 566 genes. Metabolites by compartment: cytosol 731, extracellular 108.
The model file names no subsystems; reactions are grouped by the subsystem or pathway that their identifiers have in BiGG, VMH, KEGG or MetaCyc, so a group may be only a fragment of its pathway.

Subsystems (reactions, genes):
- Exchange and demand reactions: 104, 0
- Glycerophospholipid metabolism: 88, 8
- Transport, extracellular: 63, 29
- Nucleotide Salvage Pathway: 49, 25
- Transport: 49, 46
- Cofactor and Prosthetic Group Biosynthesis: 45, 37
- Alternate Carbon Metabolism: 38, 37
- Cell Envelope Biosynthesis: 26, 18
- Fatty acid synthesis: 24, 4
- Purine and Pyrimidine Biosynthesis: 22, 31
- Valine, leucine, and isoleucine metabolism: 19, 15
- Glycolysis / Gluconeogenesis: 18, 19
- Arginine and proline metabolism: 16, 22
- Peptide metabolism: 15, 3
- Tyrosine, Tryptophan, and Phenylalanine Metabolism: 15, 17
- Cell wall biosynthesis: 14, 3
- Nucleotide interconversion: 13, 4
- Reactions with no subsystem: 13, 8
- Histidine metabolism: 13, 14
- Pentose phosphate pathway: 13, 11
- Citric Acid Cycle: 12, 10
- Threonine and Lysine Metabolism: 12, 12
- Folate Metabolism: 11, 8
- Pyruvate metabolism: 10, 12
- Methionine Metabolism: 10, 10
- Methionine and cysteine metabolism: 9, 12
- Alanine and Aspartate Metabolism: 8, 13
- Starch and sucrose metabolism: 8, 7
- Exchange/demand reaction: 8, 105
- Oxidative Phosphorylation: 7, 6
- Membrane Lipid Metabolism: 7, 1
- Purine catabolism: 4, 2
- Cysteine Metabolism: 4, 5
- Glycine, serine, alanine, and threonine metabolism: 4, 6
- NAD Metabolism: 4, 6
- Fatty acid activation: 4, 3
- Galactose metabolism: 4, 4
- Glutamate metabolism: 4, 7
- Peptidoglycan Metabolism: 4, 4
- Lysine metabolism: 3, 0
- Pentose and glucuronate interconversions: 3, 3
- Amino Acid Metabolism: 3, 7
- Nucleotide Metabolism: 3, 4
- Plant polysaccharide degradation: 3, 5
- ATP-driven transport: 3, 1
- Terpenoid backbone biosynthesis: 3, 2
- Fructose and mannose metabolism: 3, 3
- Glycine and Serine Metabolism: 3, 3
- TETRAHYDROBIOPTERIN METABOLISM: 3, 1
- Aminosugars metabolism: 2, 3
- Thiamine metabolism: 2, 2
- Phenylalanine, tyrosine and tryptophan biosynthesis: 2, 3
- Sulfur metabolism: 2, 2
- Respiration: 2, 9
- Biotin metabolism: 2, 2
- Nitrogen metabolism: 2, 1
- Ubiquinone and other terpenoid-quinone biosynthesis: 2, 2
- Folate biosynthesis: 2, 2
- COA SYNTHESIS: 2, 3
- Purine synthesis: 2, 2
- Purine metabolism: 2, 3
- Amino acids and related molecules: 2, 2
- Tyrosine metabolism: 2, 2
- Pyrimidine catabolism: 2, 2
- Inositol phosphate metabolism: 2, 1
- Gluconeogenesis: 2, 0
- Anaplerotic Reactions: 2, 1
- Tryptophan metabolism: 2, 2
- beta-Alanine metabolism: 1, 1
- Energy Production and Conversion: 1, 2
- Alternate Carbon: 1, 2
- Pyruvate Met: 1, 1
- Vitamin B6 metabolism: 1, 0
- Pyrimidine metabolism: 1, 1
- Riboflavin metabolism: 1, 1
- Fatty Acid Degradation: 1, 3
- Methane metabolism: 1, 1
- Porphyrin and chlorophyll metabolism: 1, 1
- One carbon pool by folate: 1, 1
- Lipopolysaccharide biosynthesis: 1, 2
- Peptidoglycan biosynthesis: 1, 2
- Glyoxylate and dicarboxylate metabolism: 1, 1
- Alternate Carbon and Nitrogen source, Dipeptide Metabolism: 1, 3
- Valine, leucine and isoleucine degradation: 1, 1
- Channel-type facilitator: 1, 2
- Phenylalanine metabolism: 1, 1
- Nucleotides and nucleic acids: 1, 1
- Nicotinate and nicotinamide metabolism: 1, 1
- Vitamin B2 metabolism: 1, 2
- Pyrimidine synthesis: 1, 1
- CoA Biosynthesis: 1, 0
- Raffinose Metabolism: 1, 1
- LIPOATE METABOLISM: 1, 1
- Cofactor and Prosthetic Group Metabolism: 1, 1
- Aminosugar metabolism: 1, 1

Biomass reaction biomass0: 0.020024 acyl carrier protein + 0.016391 Peptidoglycan polymer (n subunits) + 0.31096 L-alanine + 0.020024 S-Adenosyl-L-methionine + 0.22477 L-argininium(1+) + 0.17239 L-asparagine + 0.17239 L-aspartate(1-) + 40.0531 ATP + 0.020024 calcium(2+) + 0.020024 Chloride + 0.020024 Coenzyme A + 0.020024 Co2+ + 0.040362 CTP + 0.020024 Cu2+ + 0.066193 L-cysteine + 0.0098522 dATP + 0.0098522 dCTP + 0.0098522 dGTP + DNA replication + 0.0098522 dTTP + 0.020024 Flavin adenine dinucleotide oxidized + 0.020024 Fe2+ + 0.020024 Fe3+ + 0.30335 L-glutamine + 0.30335 L-glutamate(1-) + 0.47573 Glycine + 0.065512 GTP + 35.2379 Water + 0.095242 L-histidine + 0.3143 L-isoleucine + 0.020024 potassium + 0.40383 L-leucine + 0.37621 L-lysinium(1+) + 0.13191 L-methionine + 0.020024 magnesium + 0.020024 Mn2+ + 0.020024 Nicotinamide adenine dinucleotide + 0.020024 Nicotinamide adenine dinucleotide phosphate + 0.20477 L-phenylalanine + 0.18715 L-proline + Protein biosynthesis + 0.020024 Pyridoxal 5'-phosphate + 0.020024 Riboflavin + RNA transcription + 0.25191 L-serine + 0.020024 sulfate + 0.016391 minor teichoic acid (acetylgalactosamine glucose phosphate, n=30) + 0.21715 L-threonine + 0.063336 L-tryptophan + 0.12905 L-tyrosine + 0.016391 Undecaprenyl diphosphate + 0.043607 UTP + 0.35763 L-valine + 0.020024 Zinc => 0.016391 Peptidoglycan polymer (n-1 subunits) + 40 ADP + 0.020024 apoprotein + Produced biomass + 40 proton + 39.98 hydrogenphosphate + 0.16341 Diphosphate